De Novo Triacylglycerol Biosynthesis TG(a-21:0/i-19:0/i-24:0) (SMP0110656, PW111699)

Organism: Bos taurus
Category: Metabolic
Propagated by homology from PW039522

Summary
A triglyceride (TG, triacylglycerol, TAG, or triacylglyceride) is an ester derived from glycerol and three fatty acids. Triglycerides are the main constituents of body fat in humans and other animals, as well as vegetable fat. They are also present in the blood to enable the bidirectional transference of adipose fat and blood glucose from the liver, and are a major component of human skin oils (Wikipedia). De novo biosynthesis of triglycerides is also known as the phosphatidic acid pathway, and it is mainly associated with the liver and adipose tissue. All membrane-localized enzymes are coloured dark green in the image. First, dihydroxyacetone phosphate (or glycerone phosphate) from glycolysis is used by the cytosolic enzyme glycerol-3-phosphate dehydrogenase [NAD(+)] to synthesize sn-glycerol 3-phosphate. Second, the mitochondrial outer membrane enzyme glycerol-3-phosphate acyltransferase esterifies an acyl-group to the sn-1 position of sn-glycerol 3-phosphate to form 1-acyl-sn-glycerol 3-phosphate (lysophosphatidic acid or LPA). The next three steps are localized to the endoplasmic reticulum membrane. The enzyme 1-acyl-sn-glycerol-3-phosphate acyltransferase converts LPA into phosphatidic acid (1,2-diacyl-sn-glycerol 3-phosphate) by esterifying an acyl-group to the sn-2 position of the glycerol backbone. Next, magnesium-dependent phosphatidate phosphatase catalyzes the conversion of phosphatidic acid into diacylglycerol. Last, the enzyme diacylglycerol O-acyltransferase synthesizes triacylglycerol from diacylglycerol and a fatty acyl-CoA.

Steps
1. NADH + Dihydroxyacetone phosphate + Hydrogen Ion => NAD + Glycerol 3-phosphate; catalyst: Glycerol-3-phosphate dehydrogenase [NAD(+)], cytoplasmic (GPD1)
2. Anteisoheneicosanoyl-CoA + Glycerol 3-phosphate => Coenzyme A + LPA(a-21:0/0:0); catalyst: Dihydroxyacetone phosphate acyltransferase (GNPAT)
3. Transport: LPA(a-21:0/0:0) [Mitochondrial Outer Membrane] => LPA(a-21:0/0:0) [Endoplasmic Reticulum Membrane]
4. Isononadecanoyl-CoA + LPA(a-21:0/0:0) => Coenzyme A + PA(a-21:0/i-19:0); catalyst: 1-acyl-sn-glycerol-3-phosphate acyltransferase alpha (AGPAT1)
5. Water + PA(a-21:0/i-19:0) => DG(a-21:0/i-19:0/0:0) + Phosphate; catalyst: Lipin 1 (LPIN1)
6. DG(a-21:0/i-19:0/0:0) + Isotetracosanoyl-CoA => Coenzyme A + TG(a-21:0/i-19:0/i-24:0); catalyst: Diacylglycerol O-acyltransferase 1 (DGAT1)

Linked pathways
Glycolysis via Dihydroxyacetone phosphate

Proteins
Glycerol-3-phosphate dehydrogenase [NAD(+)], cytoplasmic (GPD1, Q5EA88); Dihydroxyacetone phosphate acyltransferase (GNPAT, A4IF87); Lipin 1 (LPIN1, E1BPE8); Diacylglycerol O-acyltransferase 1 (DGAT1, Q8MK44); 1-acyl-sn-glycerol-3-phosphate acyltransferase alpha (AGPAT1, Q95JH2)

Metabolites
Anteisoheneicosanoyl-CoA; Coenzyme A; DG(a-21:0/i-19:0/0:0); Dihydroxyacetone phosphate; Glycerol 3-phosphate; Hydrogen Ion; Isononadecanoyl-CoA; Isotetracosanoyl-CoA; LPA(a-21:0/0:0); NAD; NADH; PA(a-21:0/i-19:0); Phosphate; TG(a-21:0/i-19:0/i-24:0); Water

References
PMID 8944226